One subsystem of SRR9220717.asm1 (Gibbons-Lab/2021_microbiome_course_data), a genome-scale metabolic model of an organism or community that the file does not name: 3 reactions and 10 genes.
The model file names no subsystems; reactions are grouped by the subsystem or pathway that their identifiers have in BiGG, VMH, KEGG or MetaCyc, so a group may be only a fragment of its pathway.

1. Potassium transport out via proton antiport
   H+ [extracellular space] + Potassium [cytosol] → H+ [cytosol] + Potassium [extracellular space]
   Genes: k141_136_106

2. Nitrite transport, extracellular
   Nitrite [cytosol] ⇌ Nitrite [extracellular space]
   Genes: k141_138_182 or k141_217_106 or k141_48_184 or k141_54_10 or k141_64_32

3. Cation Diffusion Facilitator (Cdf) Tcdb:2.A.4.2.3
   Zinc [extracellular space] → Zinc [cytosol]
   Genes: k141_172_81 or k141_179_33 or k141_195_35 or k141_48_12

Subsystem: Channel-type facilitator